AGORA2 Streptococcus pneumoniae SP6 BS73: Glycolysis/gluconeogenesis
Organism: Streptococcus pneumoniae SP6 BS73
30 reactions and 29 genes.

- Water + Salicin 6-phosphate → 2-(Hydroxymethyl)phenol + D-Glucose 6-phosphate in the cytosol. 6-phospho-beta-glucosidase (EC 3.2.1.86), encoded by CGSSP6BS73_RS22035 or CGSSP6BS73_RS18620 or CGSSP6BS73_RS14910. MetaNetX MNXR68225.
- D-Glucose 6-phosphate ⇌ beta-D-glucose 6-phosphate in the cytosol. alpha-D-Glucose 6-phosphate ketol-isomerase (EC 5.3.1.9), encoded by CGSSP6BS73_RS22295. MetaNetX MNXR69084.
- beta-D-glucose 6-phosphate ⇌ D-Fructose 6-phosphate in the cytosol. beta-D-Glucose 6-phosphate ketol-isomerase (EC 5.3.1.9), encoded by CGSSP6BS73_RS22295. MetaNetX MNXR82946.
- ATP + D-Fructose 6-phosphate → ADP + D-Fructose 1,6-bisphosphate + proton in the cytosol. Phosphofructokinase (EC 2.7.1.11), encoded by 406557.5.562_22.peg. MetaNetX MNXR102507.
- D-Fructose 1,6-bisphosphate ⇌ Dihydroxyacetone phosphate + Glyceraldehyde 3-phosphate in the cytosol. Fructose-Bisphosphate Aldolase (EC 4.1.2.13), encoded by 406557.5.1129_5.peg. Rhea 14732; KEGG R01068; MetaNetX MNXR99459.
- Dihydroxyacetone phosphate ⇌ Glyceraldehyde 3-phosphate in the cytosol. Triose-Phosphate Isomerase (EC 5.3.1.1), encoded by 406557.5.832_45.peg. KEGG R01015; MetaNetX MNXR104918.
- Glyceraldehyde 3-phosphate + Water + Nicotinamide adenine dinucleotide phosphate → 3-Phospho-D-glycerate + 2 proton + Nicotinamide adenine dinucleotide phosphate - reduced in the cytosol. glyceraldehyde-3-phosphate dehydrogenase (NADP+) irreversible, encoded by CGSSP6BS73_RS19535.
- 3-Phospho-D-glycerate + ATP ⇌ 3-Phospho-D-glyceroyl phosphate + ADP in the cytosol. Phosphoglycerate Kinase (EC 2.7.2.3), encoded by 406557.5.496_30.peg. Rhea 14804; KEGG R01512; MetaNetX MNXR102538.
- Glyceraldehyde 3-phosphate + Nicotinamide adenine dinucleotide + hydrogenphosphate ⇌ 3-Phospho-D-glyceroyl phosphate + proton + Nicotinamide adenine dinucleotide - reduced in the cytosol. Glyceraldehyde-3-Phosphate Dehydrogenase (EC 1.2.1.12, 1.2.1.59), no gene assigned. Rhea 10303; KEGG R01061; MetaNetX MNXR100040.
- Glyceraldehyde 3-phosphate + Nicotinamide adenine dinucleotide phosphate + hydrogenphosphate ⇌ 3-Phospho-D-glyceroyl phosphate + proton + Nicotinamide adenine dinucleotide phosphate - reduced in the cytosol. D-Glyceraldehyde-3-phosphate:NADP+ oxidoreductase(phosphorylating) (EC 1.2.1.13, 1.2.1.59), encoded by 406557.5.1313_12.peg. MetaNetX MNXR50925.
- D-Glycerate 2-phosphate ⇌ 3-Phospho-D-glycerate in the cytosol. Phosphoglycerate Mutase (EC 5.4.2.1, 5.4.2.11, 5.4.2.12), encoded by 406557.5.902_33.peg. Rhea 15904; KEGG R01518; MetaNetX MNXR102547.
- D-Glucose 6-phosphate ⇌ D-Fructose 6-phosphate in the cytosol. Glucose-6-Phosphate Isomerase (EC 5.3.1.9), encoded by 406557.5.1910_27.peg. MetaNetX MNXR102535.
- D-Glucose 1-phosphate ⇌ D-Glucose 6-phosphate in the cytosol. Phosphoglucomutase (EC 5.4.2.2, 5.4.2.5, 5.4.2.8), encoded by CGSSP6BS73_RS16930. KEGG R08639; MetaNetX MNXR102548.
- Water + Salicin 6-phosphate → 2-(Hydroxymethyl)phenol + beta-D-glucose 6-phosphate in the cytosol. Salicin 6 phosphate glucohydrolase (EC 3.2.1.86), encoded by CGSSP6BS73_RS22035 or CGSSP6BS73_RS14910 or CGSSP6BS73_RS18620. MetaNetX MNXR54928.
- Arbutin 6-phosphate + Water → D-Glucose 6-phosphate + Hydroquinone in the cytosol. Arbutin 6-phosphate glucohydrolase (EC 3.2.1.86), encoded by CGSSP6BS73_RS14910 or CGSSP6BS73_RS18620 or CGSSP6BS73_RS22035. MetaNetX MNXR80352.
- Arbutin 6-phosphate + Water → beta-D-glucose 6-phosphate + Hydroquinone in the cytosol. Arbutin 6-phosphate glucohydrolase (EC 3.2.1.86), encoded by CGSSP6BS73_RS18620 or CGSSP6BS73_RS14910 or CGSSP6BS73_RS22035. MetaNetX MNXR79708.
- Acetate + ATP + Coenzyme A → Acetyl-CoA + AMP + Diphosphate in the cytosol. Acetyl Coenzyme A Synthetase (EC 6.2.1.1), no gene assigned. Rhea 23179; KEGG R00235; MetaNetX MNXR95413.
- S-Acetyldihydrolipoamide + Coenzyme A ⇌ Acetyl-CoA + dihydrolipoamide in the cytosol. pyruvate dehydrogenase (dihydrolipoamide) reversible (EC 2.3.1.12), encoded by CGSSP6BS73_RS19635. MetaNetX MNXR55828.
- dihydrolipoamide + Nicotinamide adenine dinucleotide → proton + lipoamide + Nicotinamide adenine dinucleotide - reduced in the cytosol. pyruvate dehydrogenase (dihydrolipoamide dehydrogenase) (EC 1.8.1.4), encoded by CGSSP6BS73_RS19630 or CGSSP6BS73_RS17385. MetaNetX MNXR55548.
- Ethanol + Nicotinamide adenine dinucleotide ⇌ Acetaldehyde + proton + Nicotinamide adenine dinucleotide - reduced in the cytosol. alcohol dehydrogenase (ethanol) (EC 1.1.1.1, 1.1.1.71), encoded by CGSSP6BS73_RS21575 or CGSSP6BS73_RS14755 or CGSSP6BS73_RS21340. Rhea 25293; KEGG R00754; MetaNetX MNXR95725.
- 6-Phospho-beta-D-glucosyl-(1,4)-D-glucose + Water → D-Glucose 6-phosphate + D-glucose in the cytosol. 6-phospho-beta-glucosidase (EC 3.2.1.86), encoded by CGSSP6BS73_RS18620 or CGSSP6BS73_RS14910 or CGSSP6BS73_RS22035. MetaNetX MNXR93692.
- beta D-glucose ⇌ D-glucose in the cytosol. aldose 1-epimerase (glucose), reversible (EC 5.1.3.3), encoded by CGSSP6BS73_RS13745. MetaNetX MNXR93728.
- ATP + D-glucose → ADP + D-Glucose 6-phosphate + proton in the cytosol. Hexokinase (D-Glucose:ATP) (EC 2.7.1.1, 2.7.1.2), encoded by CGSSP6BS73_RS19025. Rhea 17828; KEGG R00299; MetaNetX MNXR100612.
- D-Glycerate 2-phosphate ⇌ Water + Phosphoenolpyruvate in the cytosol. Enolase (EC 4.2.1.11), encoded by 406557.5.1322_3.peg. Rhea 10167; KEGG R00658; MetaNetX MNXR97932.
- ADP + proton + Phosphoenolpyruvate → ATP + Pyruvate in the cytosol. Pyruvate Kinase (EC 2.7.1.40), encoded by 406557.5.563_36.peg. Rhea 18160; KEGG R00200; MetaNetX MNXR103371.
- L-lactate + Nicotinamide adenine dinucleotide ⇌ proton + Nicotinamide adenine dinucleotide - reduced + Pyruvate in the cytosol. L-Lactate Dehydrogenase (EC 1.1.1.27), encoded by CGSSP6BS73_RS19790. Rhea 23447; KEGG R00703; MetaNetX MNXR101040.
- ATP + D-Fructose 1-phosphate → ADP + D-Fructose 1,6-bisphosphate + proton in the cytosol. fructose-1-phosphate kinase (EC 2.7.1.56), encoded by CGSSP6BS73_RS24245 and CGSSP6BS73_RS15950. MetaNetX MNXR2301.
- ATP + D-Glucose 1-phosphate + proton → ADP alpha-D-glucoside(2-) + Diphosphate in the cytosol. glucose-1-phosphate adenylyltransferase (EC 2.7.7.27), encoded by CGSSP6BS73_RS13110 and CGSSP6BS73_RS13105. MetaNetX MNXR33815.
- ATP + beta D-glucose → ADP + beta-D-glucose 6-phosphate + proton in the cytosol. ATPD-glucose 6-phosphotransferase (EC 2.7.1.1), encoded by CGSSP6BS73_RS19025. MetaNetX MNXR5673.
- ATP + D-Tagatose 6-phosphate → ADP + proton + D-Tagatose 1,6-biphosphate in the cytosol. Phosphofructokinase (EC 2.7.1.11), encoded by (CGSSP6BS73_RS24245 and CGSSP6BS73_RS15950) or CGSSP6BS73_RS16060. MetaNetX MNXR4173.

Genes: CGSSP6BS73_RS22035, CGSSP6BS73_RS18620, CGSSP6BS73_RS14910, CGSSP6BS73_RS21575, CGSSP6BS73_RS14755, CGSSP6BS73_RS21340, CGSSP6BS73_RS19535, 406557.5.1322_3.peg, 406557.5.1129_5.peg, CGSSP6BS73_RS24245, CGSSP6BS73_RS15950, CGSSP6BS73_RS22295, CGSSP6BS73_RS13745, 406557.5.1313_12.peg, CGSSP6BS73_RS13110, CGSSP6BS73_RS13105, CGSSP6BS73_RS19025, CGSSP6BS73_RS19790, CGSSP6BS73_RS19635, CGSSP6BS73_RS19630, CGSSP6BS73_RS17385, 406557.5.562_22.peg, CGSSP6BS73_RS16060, 406557.5.1910_27.peg, 406557.5.496_30.peg, 406557.5.902_33.peg, CGSSP6BS73_RS16930, 406557.5.563_36.peg, 406557.5.832_45.peg